Cardiolipin Biosynthesis CL(a-13:0/i-13:0/18:2(9Z,11Z)/18:2(9Z,11Z)) (SMP0045580, PW046486)

Organism: Homo sapiens
Category: Disease

Summary:
Cardiolipin (CL) is an important component of the inner mitochondrial membrane where it constitutes about 20% of the total lipid composition. It is essential for the optimal function of numerous enzymes that are involved in mitochondrial energy metabolism. (Wikipedia) Cardiolipin biosynthesis occurs mainly in the mitochondria, but there also exists an alternative synthesis route for CDP-diacylglycerol that takes place in the endoplasmic reticulum. This second route may supplement this pathway. All membrane-localized enzymes are coloured dark green in the image. First, dihydroxyacetone phosphate (or glycerone phosphate) from glycolysis is used by the cytosolic enzyme glycerol-3-phosphate dehydrogenase [NAD(+)] to synthesize sn-glycerol 3-phosphate. Second, the mitochondrial outer membrane enzyme glycerol-3-phosphate acyltransferase esterifies an acyl-group to the sn-1 position of sn-glycerol 3-phosphate to form 1-acyl-sn-glycerol 3-phosphate (lysophosphatidic acid or LPA). Third, the enzyme 1-acyl-sn-glycerol-3-phosphate acyltransferase converts LPA into phosphatidic acid (PA or 1,2-diacyl-sn-glycerol 3-phosphate) by esterifying an acyl-group to the sn-2 position of the glycerol backbone. PA is then transferred to the inner mitochondrial membrane to continue cardiolipin synthesis. Fourth, magnesium-dependent phosphatidate cytidylyltransferase catalyzes the conversion of PA into CDP-diacylglycerol. Fifth, CDP-diacylglycerol--glycerol-3-phosphate 3-phosphatidyltransferase synthesizes phosphatidylglycerophosphate (PGP). Sixth, phosphatidylglycerophosphatase and protein-tyrosine phosphatase dephosphorylates PGP to form phosphatidylglycerol (PG). Last, cardiolipin synthase catalyzes the synthesis of cardiolipin by transferring a phosphatidyl group from a second CDP-diacylglycerol to PG. It requires a divalent metal cation cofactor. Newly synthesized cardiolipins undergo remodeling, a process carried out by the enzyme tafazzin. A mutated tafazzin gene disrupts this post-synthetic remodeling and causes Barth syndrome (BTHS), an X-linked human disease (PMID: 16973164). BTHS patients seem to lack acyl specificity and consequently, many potential cardiolipin species can exist (PMID: 16226238).

Proteins:
Phosphatidate cytidylyltransferase 2 (CDS2, O95674); Cardiolipin synthase (CRLS1, Q9UJA2); CDP-diacylglycerol--glycerol-3-phosphate 3-phosphatidyltransferase, mitochondrial (PGS1, Q32NB8); Glycerol-3-phosphate acyltransferase 1, mitochondrial (GPAM, Q9HCL2); Glycerol-3-phosphate dehydrogenase [NAD(+)], cytoplasmic (GPD1, P21695); Phosphatidylglycerophosphatase and protein-tyrosine phosphatase 1 (PTPMT1, Q8WUK0); 1-acyl-sn-glycerol-3-phosphate acyltransferase epsilon (AGPAT5, Q9NUQ2)

Metabolites:
Anteisotridecanoyl-CoA; CDP-DG(18:2(9Z,11Z)/18:2(9Z,11Z)); CDP-DG(a-13:0/i-13:0); CL(a-13:0/i-13:0/18:2(9Z,11Z)/18:2(9Z,11Z)); Coenzyme A; Cytidine monophosphate; Cytidine triphosphate; Dihydroxyacetone phosphate; Glycerol 3-phosphate; Hydrogen Ion; Isotridecanoyl-CoA; LPA(a-13:0/0:0); NAD; NADH; PA(a-13:0/i-13:0); PG(a-13:0/i-13:0); PGP(a-13:0/i-13:0); Phosphate; Pyrophosphate; Water

Steps:
1. NADH + Dihydroxyacetone phosphate + Hydrogen Ion => NAD + Glycerol 3-phosphate; catalyst: Glycerol-3-phosphate dehydrogenase [NAD(+)], cytoplasmic (GPD1)
2. Anteisotridecanoyl-CoA + Glycerol 3-phosphate => Coenzyme A + LPA(a-13:0/0:0); catalyst: Glycerol-3-phosphate acyltransferase 1, mitochondrial (GPAM)
3. LPA(a-13:0/0:0) + Isotridecanoyl-CoA => Coenzyme A + PA(a-13:0/i-13:0); catalyst: 1-acyl-sn-glycerol-3-phosphate acyltransferase epsilon (AGPAT5)
4. Cytidine triphosphate + PA(a-13:0/i-13:0) => CDP-DG(a-13:0/i-13:0) + Pyrophosphate; catalyst: Phosphatidate cytidylyltransferase 2 (CDS2); EC 2.7.7.41
5. CDP-DG(a-13:0/i-13:0) + Glycerol 3-phosphate => Cytidine monophosphate + PGP(a-13:0/i-13:0); catalyst: CDP-diacylglycerol--glycerol-3-phosphate 3-phosphatidyltransferase, mitochondrial (PGS1); EC 2.7.8.5
6. PGP(a-13:0/i-13:0) + Water => PG(a-13:0/i-13:0) + Phosphate; catalyst: Phosphatidylglycerophosphatase and protein-tyrosine phosphatase 1 (PTPMT1)
7. PG(a-13:0/i-13:0) + CDP-DG(18:2(9Z,11Z)/18:2(9Z,11Z)) => Cytidine monophosphate + CL(a-13:0/i-13:0/18:2(9Z,11Z)/18:2(9Z,11Z)); catalyst: Cardiolipin synthase (CRLS1)

Linked pathways:
Glycolysis via Dihydroxyacetone phosphate

References:
PMID 16678169, PMID 21173190, PMID 22409430, PMID 18238778, PMID 16460752, PMID 24549054, PMID 7772607, PMID 14702039, PMID 17974005